Reactions with no subsystem in Rhodoferax ferrireducens (strain DSM 15236 / ATCC BAA-621 / T118) (part 4 of 6)
Subsystem of Path2Models BMID000000141118, a genome-scale metabolic model of Rhodoferax ferrireducens (strain DSM 15236 / ATCC BAA-621 / T118). It holds 773 reactions and 644 genes.

380. MNXR20970_i, EC 4.2.1.59
   a 3R-hydroxy cis Δ9-hexadecenoyl-[acp] <-> a trans-Δ3-cis-Δ9-hexadecenoyl-[acp] + H2O  (intracellular)

381. MNXR62742_i, EC 1.1.1.100
   H(+) + NADPH + a 3-oxo-docosapentaenoyl [acp] <-> NADP(+) + 3R-hydroxy-docosapentaenoyl [acp]  (intracellular)
   Genes: MetaCyc_GHU9_2419_MONOMER or MetaCyc_GHU9_2589_MONOMER or MetaCyc_GHU9_3629_MONOMER or MetaCyc_GHU9_3891_MONOMER or MetaCyc_GHU9_4051_MONOMER

382. MNXR64056_i, EC 1.1.1.100
   H(+) + a cis,cis-delta7,25-3-oxo-C44:2-[acp] + NADPH <-> a cis,cis-delta7,25-3-hydroxyC44:2-[acp] + NADP(+)  (intracellular)
   Genes: MetaCyc_GHU9_1751_MONOMER or MetaCyc_GHU9_4104_MONOMER or MetaCyc_GHU9_2589_MONOMER or MetaCyc_GHU9_3629_MONOMER or MetaCyc_GHU9_4051_MONOMER

383. MNXR64080_i, EC 1.1.1.100
   H(+) + a cis-delta5-3-oxo-C24:1-[acp] + NADPH <-> a cis-delta5-3-hydroxyC24:1-[acp] + NADP(+)  (intracellular)
   Genes: MetaCyc_GHU9_2589_MONOMER or MetaCyc_GHU9_3629_MONOMER or MetaCyc_GHU9_4051_MONOMER

384. MNXR63690_i, EC 1.3.1.84
   H(+) + NADPH + acryloyl-CoA(4-) <-> NADP(+) + propanoyl-CoA  (intracellular)
   Genes: MetaCyc_GHU9_2346_MONOMER

385. MNXR62625_i, EC 2.3.1.9
   CoA + β-ketovaleryl-CoA <-> acetyl-CoA(4-) + propanoyl-CoA  (intracellular)
   Genes: MetaCyc_GHU9_227_MONOMER or MetaCyc_GHU9_273_MONOMER or MetaCyc_GHU9_1003_MONOMER or MetaCyc_GHU9_1890_MONOMER or MetaCyc_GHU9_2297_MONOMER or MetaCyc_GHU9_2411_MONOMER or MetaCyc_GHU9_2590_MONOMER or MetaCyc_GHU9_2786_MONOMER or MetaCyc_GHU9_3325_MONOMER or MetaCyc_GHU9_3559_MONOMER or MetaCyc_GHU9_3897_MONOMER

386. MNXR62076_i, EC 1.3.8.-
   an oxidized electron-transfer flavoprotein + propanoyl-CoA <-> a reduced electron-transfer flavoprotein + acryloyl-CoA(4-)  (intracellular)

387. MNXR36760_i, EC 1.3.8.5
   an oxidized electron-transfer flavoprotein + 2-methylbutanoyl-CoA <-> a reduced electron-transfer flavoprotein + 2-methylbut-2-enoyl-CoA  (intracellular)

388. MNXR20180_i, EC 1.3.8.1
   crotonoyl-CoA(4-) + a reduced electron-transfer flavoprotein <-> an oxidized electron-transfer flavoprotein + butanoyl-CoA  (intracellular)
   Genes: MetaCyc_GHU9_4226_MONOMER or MetaCyc_GHU9_4238_MONOMER

389. MNXR62994_i, EC 1.3.8.1
   an oxidized electron-transfer flavoprotein + a short-chain 2,3,4-saturated fatty acyl CoA <-> a reduced electron-transfer flavoprotein + a short-chain trans-2,3-dehydroacyl-CoA  (intracellular)
   Genes: MetaCyc_GHU9_4226_MONOMER or MetaCyc_GHU9_4238_MONOMER

390. MNXR24757_i, EC 1.5.8.3
   H2O + an oxidized electron-transfer flavoprotein + sarcosine <-> a reduced electron-transfer flavoprotein + glycine + formaldehyde  (intracellular)

391. R09093
   (6R)-5,10-methylenetetrahydrofolate + H2O <-> formaldehyde + (6S)-5,6,7,8-tetrahydrofolate  (intracellular)

392. MNXR20546_i, EC 2.1.1.258
   5-methyltetrahydrofolate(2-) + a [Co(I) corrinoid Fe-S protein] <-> (6S)-5,6,7,8-tetrahydrofolate + a [methyl-Co(III) corrinoid Fe-S protein]  (intracellular)

393. MNXR61853_i, EC 2.3.1.169
   CoA + a [methyl-Co(III) corrinoid Fe-S protein] + carbon monoxide <-> acetyl-CoA(4-) + a [Co(I) corrinoid Fe-S protein]  (intracellular)

394. MNXR62627_i, EC 2.3.1.16
   CoA + 3-oxohexanoyl-CoA <-> acetyl-CoA(4-) + butanoyl-CoA  (intracellular)
   Genes: MetaCyc_GHU9_1037_MONOMER or MetaCyc_GHU9_2623_MONOMER

395. MNXR22325_i, EC 2.3.1.16
   CoA + 3,22-dioxochol-4-en-24-oyl-CoA <-> acetyl-CoA(4-) + 3-oxo-23,24-bisnorchol-4-en-22-oyl-CoA  (intracellular)
   Genes: MetaCyc_GHU9_1037_MONOMER or MetaCyc_GHU9_2623_MONOMER

396. MNXR63213_i, EC 2.3.1.174
   CoA + 3-oxoadipyl-CoA(5-) <-> acetyl-CoA(4-) + succinyl-CoA  (intracellular)
   Genes: MetaCyc_GHU9_227_MONOMER or MetaCyc_GHU9_1037_MONOMER

397. MNXR61980_i, EC 2.3.1.46
   CoA + O-succinyl-L-homoserinate(1-) <-> L-homoserine zwitterion + succinyl-CoA  (intracellular)

398. MNXR62056_i, EC 2.8.3.2
   succinate(2-) + oxalyl-CoA(5-) <-> oxalate(2-) + succinyl-CoA  (intracellular)

399. MNXR62144_i, EC 2.8.3.6
   succinate(2-) + 4-methyl-3-oxoadipyl-CoA <-> 4-methyl-3-oxoadipate + succinyl-CoA  (intracellular)
   Genes: MetaCyc_GHU9_1038_MONOMER or MetaCyc_GHU9_1039_MONOMER

400. MNXR64187_i, EC 6.2.1.5
   ADP + phosphate + succinyl-CoA <-> CoA + succinate(2-) + ATP  (intracellular)
   Genes: MetaCyc_GHU9_4001_MONOMER or MetaCyc_GHU9_4002_MONOMER

401. MNXR61631_i, EC 2.8.3.6
   3-oxoadipate + succinyl-CoA <-> 3-oxoadipyl-CoA(5-) + succinate(2-)  (intracellular)
   Genes: MetaCyc_GHU9_1038_MONOMER or MetaCyc_GHU9_1039_MONOMER

402. MNXR64155_i, EC 2.8.3.5
   acetoacetate + succinyl-CoA <-> succinate(2-) + acetoacetyl-CoA  (intracellular)
   Genes: MetaCyc_GHU9_2663_MONOMER or MetaCyc_GHU9_2664_MONOMER

403. MNXR61851_i, EC 2.3.1.9
   CoA + acetoacetyl-CoA <-> 2 acetyl-CoA(4-)  (intracellular)
   Genes: MetaCyc_GHU9_4262_MONOMER or MetaCyc_GHU9_227_MONOMER or MetaCyc_GHU9_273_MONOMER or MetaCyc_GHU9_1003_MONOMER or MetaCyc_GHU9_1890_MONOMER or MetaCyc_GHU9_2297_MONOMER or MetaCyc_GHU9_2411_MONOMER or MetaCyc_GHU9_2590_MONOMER or MetaCyc_GHU9_2786_MONOMER or MetaCyc_GHU9_3325_MONOMER or MetaCyc_GHU9_3559_MONOMER or MetaCyc_GHU9_3897_MONOMER

404. MNXR61995_i, EC 2.3.1.16
   CoA + 3-oxo-fatty acyl-CoA(4-) <-> acetyl-CoA(4-) + a 2,3,4-saturated fatty acyl CoA  (intracellular)
   Genes: MetaCyc_GHU9_1037_MONOMER or MetaCyc_GHU9_2623_MONOMER

405. MNXR63113_i, EC 2.3.1.16
   CoA + 3-oxodecanoyl-CoA <-> acetyl-CoA(4-) + octanoyl-CoA(4-)  (intracellular)

406. MNXR21332_i, EC 2.3.1.16
   CoA + 4-hydroxybenzoyl-acetyl-CoA <-> acetyl-CoA(4-) + 4-hydroxybenzoyl-CoA(4-)  (intracellular)
   Genes: MetaCyc_GHU9_1037_MONOMER or MetaCyc_GHU9_2623_MONOMER or MetaCyc_GHU9_4262_MONOMER

407. MNXR22346_i, EC 3.1.2.-
   H2O + 3-[(3aS,4S,5R,7aS)-5-hydroxy-7a-methyl-1-oxo-octahydro-1H-inden-4-yl]-3-oxopropanoyl-CoA <-> H(+) + 3-[(3aS,4S,5R,7aS)-5-hydroxy-7a-methyl-1-oxo-octahydro-1H-indene-4-carboxylate + acetyl-CoA(4-)  (intracellular)

408. MNXR61852_i, EC 6.4.1.2
   H(+) + ADP + phosphate + malonyl-CoA <-> acetyl-CoA(4-) + ATP + bicarbonate  (intracellular)
   Genes: MetaCyc_GHU9_1356_MONOMER or MetaCyc_GHU9_3394_MONOMER or MetaCyc_GHU9_3395_MONOMER

409. MNXR20175_i, EC 6.3.4.14
   H(+) + a carboxylated-biotinylated [BCCP dimer] + ADP + phosphate <-> ATP + bicarbonate + a biotinylated [BCCP dimer]  (intracellular)
   Genes: MetaCyc_GHU9_3394_MONOMER

410. Cyanate aminohydrolase, EC 4.2.1.104
   H(+) + 2 CO(2) + NH4(+) <-> 3 H(+) + isocyanic acid + bicarbonate  (intracellular)
   Genes: MetaCyc_GHU9_3797_MONOMER

411. MNXR62080_i, EC 6.4.1.3
   H(+) + ADP + phosphate + (S)-methylmalonyl-CoA <-> ATP + bicarbonate + propanoyl-CoA  (intracellular)
   Genes: MetaCyc_GHU9_2836_MONOMER or MetaCyc_GHU9_2852_MONOMER or MetaCyc_GHU9_3890_MONOMER or MetaCyc_GHU9_3957_MONOMER

412. MNXR6776_i, EC 4.1.1.31
   oxaloacetate + phosphate <-> bicarbonate + phosphoenolpyruvate  (intracellular)
   Genes: MetaCyc_GHU9_1733_MONOMER

413. MNXR61613_i, EC 2.7.3.9
   pyruvate + 3'-phospho-L-histidine <-> a [protein]-L-histidine + phosphoenolpyruvate  (intracellular)
   Genes: MetaCyc_GHU9_605_MONOMER

414. MNXR19579_i, EC 2.7.13.3
   H(+) + a protein N-phospho-L-histidine + ADP <-> ATP + a [protein]-L-histidine  (intracellular)
   Genes: MetaCyc_GHU9_247_MONOMER or MetaCyc_GHU9_480_MONOMER or MetaCyc_GHU9_1085_MONOMER or MetaCyc_GHU9_1893_MONOMER or MetaCyc_GHU9_2515_MONOMER

415. MNXR63654_i
   H(+) + CoA + ATP + NADPH + 3-hydroxypropanoate <-> diphosphate(3-) + AMP + H2O + NADP(+) + propanoyl-CoA  (intracellular)
   Genes: MetaCyc_GHU9_2346_MONOMER

416. MNXR62077_i, EC 6.2.1.17
   diphosphate(3-) + AMP + propanoyl-CoA <-> CoA + ATP + propionate  (intracellular)
   Genes: MetaCyc_GHU9_2346_MONOMER

417. MNXR64017_i, EC 1.1.1.100
   H(+) + a cis,cis-delta15,33-3-oxo-C52:2-[acp] + NADPH <-> a cis,cis-delta15,33-3-hydroxy C52:2-[acp] + NADP(+)  (intracellular)
   Genes: MetaCyc_GHU9_1751_MONOMER or MetaCyc_GHU9_4104_MONOMER or MetaCyc_GHU9_2589_MONOMER or MetaCyc_GHU9_3629_MONOMER or MetaCyc_GHU9_4051_MONOMER

418. D-Gluconate:NADP+ 5-oxidoreductase, EC 1.1.1.69
   H(+) + NADPH + 5-dehydro-D-gluconate <-> D-gluconate + NADP(+)  (intracellular)
   Genes: MetaCyc_GHU9_2522_MONOMER

419. MNXR64024_i, EC 1.1.1.100
   H(+) + a cis,cis-delta5,23-3-oxo-C42:2-[acp] + NADPH <-> a cis,cis-delta5,23-3-hydroxyC42:2-[acp] + NADP(+)  (intracellular)
   Genes: MetaCyc_GHU9_1751_MONOMER or MetaCyc_GHU9_4104_MONOMER or MetaCyc_GHU9_2589_MONOMER or MetaCyc_GHU9_3629_MONOMER or MetaCyc_GHU9_4051_MONOMER

420. Ferredoxin:NADP+ oxidoreductase, EC 1.18.1.2
   H(+) + 2 reduced ferredoxin + NADP(+) <-> 2 oxidized ferredoxin + NADPH  (intracellular)
   Genes: MetaCyc_GHU9_84_MONOMER

421. MNXR62701_i
   H(+) + NADPH + selenodiglutathione(2-) <-> H(+) + NADP(+) + glutathione + glutathioselenol(1-)  (intracellular)

422. MNXR62703_i
   H(+) + NADPH + glutathioselenol(1-) <-> NADP(+) + glutathione + hydrogen selenide  (intracellular)

423. S-(2-Hydroxyacyl)glutathione hydrolase, EC 3.1.2.6
   H2O + S-(2-hydroxyacyl)glutathione <-> glutathione + 2-hydroxy carboxylate  (intracellular)
   Genes: MetaCyc_GHU9_1471_MONOMER

424. MNXR23659_i, EC 2.3.2.2
   hypoglycin A + glutathione <-> hypoglycin B + L-cysteinylglycine  (intracellular)
   Genes: MetaCyc_GHU9_3428_MONOMER

425. MNXR63158_i, EC 2.5.1.18
   glutathione + 4-hydroxynon-2-enal <-> 4-hydroxy-2-nonenal-glutathione conjugate  (intracellular)
   Genes: MetaCyc_GHU9_3152_MONOMER

426. MNXR61974_i, EC 2.5.1.18
   H(+) + 2,4-dinitrophenyl-S-glutathione + Cl(-) <-> 1-chloro-2,4-dinitrobenzene + glutathione  (intracellular)
   Genes: MetaCyc_GHU9_3152_MONOMER

427. MNXR20437_i, EC 2.5.1.18
   glutathione + RX <-> HX + a glutathione-toxin conjugate  (intracellular)
   Genes: MetaCyc_GHU9_3152_MONOMER

428. MNXR62674_i, EC 1.8.4.9
   3 H(+) + selenous acid + AMP + glutathione disulfide(2-) <-> 2 H(+) + adenosine 5'-phosphoselenate + 2 glutathione  (intracellular)

429. benzoyl-CoA,NADPH:oxygen oxidoreductase (2,3-hydroxylating), EC 1.14.12.21
   H(+) + benzoyl-CoA + dioxygen + NADPH <-> 2,3-dihydroxy-2,3-dihydrobenzoyl-CoA(4-) + NADP(+)  (intracellular)
   Genes: MetaCyc_GHU9_222_MONOMER

430. MNXR19616_i, EC 1.1.1.100
   H(+) + NADPH + a 3-oxoacyl-[acp] <-> NADP(+) + a (3R)-3-hydroxyacyl-[acyl-carrier protein]  (intracellular)
   Genes: MetaCyc_GHU9_1751_MONOMER or MetaCyc_GHU9_4104_MONOMER or MetaCyc_GHU9_2419_MONOMER or MetaCyc_GHU9_2589_MONOMER or MetaCyc_GHU9_3629_MONOMER or MetaCyc_GHU9_3891_MONOMER or MetaCyc_GHU9_4051_MONOMER

431. MNXR19611_i, EC 4.2.1.59
   H2O + a trans-2-enoyl-[acyl-carrier protein] <-> a (3R)-3-hydroxyacyl-[acyl-carrier protein]  (intracellular)
   Genes: MetaCyc_GHU9_2019_MONOMER or MetaCyc_GHU9_2419_MONOMER or MetaCyc_GHU9_3891_MONOMER

432. MNXR21510_i, EC 1.1.1.100
   H(+) + a 3-oxo-pimelyl-[acp] methyl ester + NADPH <-> a 3R-hydroxypimelyl-[acp] methyl ester + NADP(+)  (intracellular)
   Genes: MetaCyc_GHU9_1751_MONOMER or MetaCyc_GHU9_4104_MONOMER

433. MNXR64040_i, EC 1.1.1.100
   H(+) + a cis,cis-delta7,19-3-oxo-C38:2-[acp] + NADPH <-> a cis,cis-delta7,19-3-hydroxyC38:2-[acp] + NADP(+)  (intracellular)
   Genes: MetaCyc_GHU9_1751_MONOMER or MetaCyc_GHU9_4104_MONOMER or MetaCyc_GHU9_2589_MONOMER or MetaCyc_GHU9_3629_MONOMER or MetaCyc_GHU9_4051_MONOMER

434. O3-Acetyl-L-serine acetate-lyase (adding hydrogen sulfide), EC 2.5.1.47
   2 H(+) + acetate + L-selenocysteine zwitterion <-> H(+) + O-acetyl-L-serine zwitterion + hydrogen selenide  (intracellular)
   Genes: MetaCyc_GHU9_1331_MONOMER or MetaCyc_GHU9_2403_MONOMER

435. MNXR22341_i, EC 6.2.1.3
   diphosphate(3-) + AMP + 3-[(3aS,4S,7aS)-7a-methyl-1,5-dioxo-octahydro-1H-inden-4-yl]propanoyl-CoA <-> CoA + ATP + 9,17-dioxo-1,2,3,4,10,19-hexanorandrostan-5-oate  (intracellular)

436. MNXR61937_i, EC 6.5.1.1
   diphosphate(3-) + AMP + deoxyribonucleotide <-> deoxyribonucleotide + ATP + (deoxynucleotides)(m)  (intracellular)
   Genes: MetaCyc_GHU9_1443_MONOMER

437. MNXR61938_i, EC 6.5.1.2
   DNA + NAD(+) + (deoxynucleotides)(m) <-> AMP + beta-nicotinamide D-ribonucleotide + (deoxynucleotides)(m)  (intracellular)
   Genes: MetaCyc_GHU9_2223_MONOMER

438. MNXR20176_i, EC 6.3.4.15
   a biotinylated [BCCP monomer] + diphosphate(3-) + AMP <-> a [biotin-carboxyl-carrier protein monomer] + ATP + biotin  (intracellular)
   Genes: MetaCyc_GHU9_4010_MONOMER or MetaCyc_GHU9_4025_MONOMER

439. MNXR63715_i, EC 2.5.1.39
   4-hydroxybenzoate + all-trans-Heptaprenyl diphosphate <-> diphosphate(3-) + 3-heptaprenyl-4-hydroxybenzoate  (intracellular)
   Genes: MetaCyc_GHU9_3728_MONOMER

440. MNXR61616_i, EC 2.7.7.61
   2 H(+) + a citrate lyase apo-[acyl-carrier protein] + 2'-(5''-triphosphoribosyl)-3'-dephospho-CoA <-> diphosphate(3-) + a citrate lyase holo-[acyl-carrier protein]  (intracellular)
   Genes: MetaCyc_GHU9_2432_MONOMER

441. MNXR14612_i, EC 2.7.7.48, 2.7.7.6
   diphosphate(3-) + RNA <-> RNA + ribonucleoside triphosphate  (intracellular)
   Genes: MetaCyc_GHU9_3188_MONOMER or MetaCyc_GHU9_3363_MONOMER or MetaCyc_GHU9_3635_MONOMER or MetaCyc_GHU9_3636_MONOMER or MetaCyc_GHU9_4275_MONOMER

442. MNXR61660_i, EC 3.1.27.1, 3.1.27.5
   RNA + H2O <-> a 3' phosphooligonucleotide + nucleoside 3'-phosphate  (intracellular)
   Genes: MetaCyc_GHU9_3453_MONOMER or MetaCyc_GHU9_1739_MONOMER or MetaCyc_GHU9_2102_MONOMER

443. MNXR17217_i, EC 2.7.7.56, 2.7.7.8
   RNA + ribonucleoside diphosphate <-> RNA + phosphate  (intracellular)
   Genes: MetaCyc_GHU9_1646_MONOMER or MetaCyc_GHU9_1499_MONOMER

444. 2'-Deoxyribonucleoside triphosphate:oxydized-thioredoxin 2'-oxidoreductase, EC 1.17.4.2
   thioredoxin + ribonucleoside triphosphate <-> thioredoxin disulfide + H2O + 2'-deoxyribonucleoside triphosphate  (intracellular)
   Genes: MetaCyc_GHU9_2219_MONOMER or MetaCyc_GHU9_3048_MONOMER or MetaCyc_GHU9_369_MONOMER

445. Deoxynucleoside triphosphate:DNA deoxynucleotidyltransferase, EC 2.7.7.31, 2.7.7.49, 2.7.7.7
   2'-deoxyribonucleoside triphosphate + DNA <-> diphosphate(3-) + DNA  (intracellular)
   Genes: MetaCyc_GHU9_2137_MONOMER or MetaCyc_GHU9_2_MONOMER or MetaCyc_GHU9_763_MONOMER or MetaCyc_GHU9_1230_MONOMER or MetaCyc_GHU9_1329_MONOMER or MetaCyc_GHU9_1466_MONOMER or MetaCyc_GHU9_2060_MONOMER or MetaCyc_GHU9_2204_MONOMER or MetaCyc_GHU9_2280_MONOMER or MetaCyc_GHU9_2378_MONOMER or MetaCyc_GHU9_2601_MONOMER or MetaCyc_GHU9_3835_MONOMER or MetaCyc_GHU9_4369_MONOMER or MetaCyc_GHU9_4399_MONOMER

446. MNXR61655_i, EC 3.1.26.4
   H2O + a RNA-DNA hybrid <-> DNA + a nucleoside monophosphate  (intracellular)
   Genes: MetaCyc_GHU9_1473_MONOMER or MetaCyc_GHU9_2022_MONOMER

447. MNXR36846_i, EC 3.1.11.2
   DNA <-> DNA + a nucleoside monophosphate  (intracellular)
   Genes: MetaCyc_GHU9_3020_MONOMER

448. MNXR61634_i, EC 3.1.11.1
   H2O + DNA <-> DNA + a nucleoside monophosphate  (intracellular)
   Genes: MetaCyc_GHU9_2092_MONOMER

449. MNXR37944_i, EC 3.1.13.1
   a tRNA precursor with a 5' extension and a long 3' trailer <-> a tRNA precursor with a 5' extension + a nucleoside monophosphate  (intracellular)
   Genes: MetaCyc_GHU9_3453_MONOMER or MetaCyc_GHU9_1429_MONOMER or MetaCyc_GHU9_1996_MONOMER

450. MNXR24308_i, EC 3.1.26.5
   a tRNA precursor with a 5' extension <-> a single-stranded RNA + an uncharged tRNA  (intracellular)
   Genes: MetaCyc_GHU9_1739_MONOMER or MetaCyc_GHU9_2102_MONOMER

451. MNXR19665_i, EC 3.1.26.5
   a tRNA precursor with a 5' extension and a short 3' extension <-> a single-stranded RNA + a tRNA precursor with a short 3' extension  (intracellular)
   Genes: MetaCyc_GHU9_1739_MONOMER or MetaCyc_GHU9_2102_MONOMER

452. MNXR24322_i, EC 3.1.26.12
   5S rRNA + 2 a single-stranded RNA <-> 9S rRNA  (intracellular)
   Genes: MetaCyc_GHU9_1739_MONOMER or MetaCyc_GHU9_2102_MONOMER

453. MNXR24323_i, EC 3.1.26.12
   RNase G degradation substrate mRNA <-> 2 a single-stranded RNA  (intracellular)
   Genes: MetaCyc_GHU9_1739_MONOMER or MetaCyc_GHU9_2102_MONOMER

454. MNXR19663_i, EC 3.1.26.3
   RNase III mRNA processing substrate <-> RNase III processing product mRNA + 2 a single-stranded RNA  (intracellular)
   Genes: MetaCyc_GHU9_1739_MONOMER or MetaCyc_GHU9_2102_MONOMER or MetaCyc_GHU9_1762_MONOMER

455. MNXR19661_i, EC 3.1.26.12
   RNase E degradation substrate mRNA <-> a single-stranded RNA  (intracellular)
   Genes: MetaCyc_GHU9_1739_MONOMER or MetaCyc_GHU9_2102_MONOMER

456. MNXR24321_i, EC 3.1.26.12
   RNase E mRNA processing substrate <-> RNase E processing product mRNA + a single-stranded RNA  (intracellular)
   Genes: MetaCyc_GHU9_1739_MONOMER or MetaCyc_GHU9_2102_MONOMER

457. MNXR38000_i, EC 2.7.7.56
   ribonucleoside diphosphate + an uncharged tRNA <-> a tRNA precursor with a short 3' extension + phosphate  (intracellular)
   Genes: MetaCyc_GHU9_1646_MONOMER

458. MNXR38002_i, EC 3.1.13.5
   a tRNA precursor with a short 3' extension <-> an uncharged tRNA + a nucleoside monophosphate  (intracellular)

459. MNXR37998_i, EC 3.1.13.1
   a tRNA precursor with a 5' extension and a long 3' trailer <-> a tRNA precursor with a 5' extension and a short 3' extension + a nucleoside monophosphate  (intracellular)
   Genes: MetaCyc_GHU9_1739_MONOMER or MetaCyc_GHU9_2102_MONOMER or MetaCyc_GHU9_3453_MONOMER or MetaCyc_GHU9_1429_MONOMER or MetaCyc_GHU9_1996_MONOMER

460. MNXR24313_i, EC 3.1.26.12
   a polycistronic tRNA precursor <-> a tRNA precursor with a 5' extension and a short 3' extension + a polycistronic tRNA precursor  (intracellular)
   Genes: MetaCyc_GHU9_1739_MONOMER or MetaCyc_GHU9_2102_MONOMER

461. MNXR37999_i, EC 2.7.7.56
   ribonucleoside diphosphate + a tRNA precursor with a 5' extension <-> a tRNA precursor with a 5' extension and a short 3' extension + phosphate  (intracellular)
   Genes: MetaCyc_GHU9_1646_MONOMER

462. MNXR38001_i, EC 3.1.13.5
   a tRNA precursor with a 5' extension and a short 3' extension <-> a tRNA precursor with a 5' extension + a nucleoside monophosphate  (intracellular)

463. MNXR38004_i, EC 3.1.13.1
   a nucleoside monophosphate <-> mutated tRNA  (intracellular)
   Genes: MetaCyc_GHU9_3453_MONOMER or MetaCyc_GHU9_1429_MONOMER or MetaCyc_GHU9_1996_MONOMER

464. MNXR36848_i, EC 3.1.13.1
   a nucleoside monophosphate <-> RNase II degradation substrate mRNA  (intracellular)
   Genes: MetaCyc_GHU9_1739_MONOMER or MetaCyc_GHU9_2102_MONOMER or MetaCyc_GHU9_3453_MONOMER or MetaCyc_GHU9_1429_MONOMER or MetaCyc_GHU9_1996_MONOMER

465. MNXR61637_i, EC 3.1.11.6
   H2O + single-stranded DNA <-> a single-stranded oligodeoxyribonucleotide + a nucleoside monophosphate  (intracellular)
   Genes: MetaCyc_GHU9_2913_MONOMER or MetaCyc_GHU9_3192_MONOMER

466. MNXR61639_i, EC 3.1.13.3
   H2O + oligonucleotide <-> a nucleoside monophosphate  (intracellular)
   Genes: MetaCyc_GHU9_1418_MONOMER

467. 5'-ribonucleotide phosphohydrolase, EC 3.1.3.31, 3.1.3.5
   H2O + a nucleoside monophosphate <-> ribonucleoside + phosphate  (intracellular)
   Genes: MetaCyc_GHU9_737_MONOMER

468. MNXR24306_i, EC 3.1.26.12
   a polycistronic tRNA precursor <-> a polycistronic tRNA precursor + a tRNA precursor with a 5' extension and a long 3' trailer  (intracellular)
   Genes: MetaCyc_GHU9_1739_MONOMER or MetaCyc_GHU9_2102_MONOMER

469. MNXR36914_i, EC 3.2.2.23
   DNA + 2,6-diamino-5-formamido-4-hydroxypyrimidine <-> a DNA containing ring-opened 7-methylguanine + H2O  (intracellular)
   Genes: MetaCyc_GHU9_1673_MONOMER

470. MNXR36856_i, EC 3.1.21.3
   ATP + DNA <-> ADP + a double stranded DNA with 5'-terminal phosphate + phosphate  (intracellular)
   Genes: MetaCyc_GHU9_28_MONOMER

471. MNXR56197_i, EC 2.5.1.39
   H(+) + diphosphate(3-) + 3-decaprenyl-4-hydroxybenzoate <-> 4-hydroxybenzoate + all-trans-decaprenyl diphosphate  (intracellular)
   Genes: MetaCyc_GHU9_3728_MONOMER

472. MNXR21421_i, EC 2.5.1.39
   4-hydroxybenzoate + a polyisoprenyl diphosphate <-> diphosphate(3-) + a 4-hydroxy-3-polyprenylbenzoate  (intracellular)
   Genes: MetaCyc_GHU9_3728_MONOMER

473. GTP:GTP guanylyltransferase, EC 2.7.7.65
   2 diphosphate(3-) + c-di-GMP(2-) <-> 2 GTP  (intracellular)
   Genes: MetaCyc_GHU9_4446_MONOMER or MetaCyc_GHU9_5_MONOMER or MetaCyc_GHU9_471_MONOMER or MetaCyc_GHU9_1309_MONOMER or MetaCyc_GHU9_1691_MONOMER or MetaCyc_GHU9_1738_MONOMER or MetaCyc_GHU9_1906_MONOMER or MetaCyc_GHU9_1916_MONOMER or MetaCyc_GHU9_2050_MONOMER or MetaCyc_GHU9_2242_MONOMER or MetaCyc_GHU9_2514_MONOMER or MetaCyc_GHU9_2573_MONOMER or MetaCyc_GHU9_2637_MONOMER or MetaCyc_GHU9_3590_MONOMER or MetaCyc_GHU9_4087_MONOMER

474. MNXR63945_i, EC 3.1.7.2
   H(+) + diphosphate(3-) + GTP <-> H(+) + guanosine 3'-diphosphate 5'-triphosphate + H2O  (intracellular)
   Genes: MetaCyc_GHU9_3189_MONOMER

475. MNXR21397_i, EC 6.3.1.-
   H(+) + diphosphate(3-) + N-acetylmuramoyl-L-alanyl-D-isoglutaminyl-N-(β-D-asparaginyl)-L-lysyl-D-alanyl-D-alanine-diphosphoundecaprenyl-N-acetylglucosamine + AMP <-> N-acetylmuramoyl-L-alanyl-D-isoglutaminyl-N-(β-D-asparatyl)-L-lysyl-D-alanyl-D-alanine-diphosphoundecaprenyl-N-acetylglucosamine + NH4(+) + ATP  (intracellular)
   Genes: MetaCyc_GHU9_686_MONOMER or MetaCyc_GHU9_3700_MONOMER

476. MNXR62931_i, EC 1.4.3.19
   H(+) + 2-iminoacetate + H2O <-> NH4(+) + glyoxylate  (intracellular)

477. MNXR23967_i
   H2O + ammoniodiacetate <-> 2 H(+) + glycine + glyoxylate  (intracellular)

478. MNXR22522_i
   2 H2O + acetyl-CoA(4-) <-> 5 H(+) + CoA + glyoxylate  (intracellular)

479. MNXR3074_i, EC 4.1.3.1
   D-threo-isocitrate(3-) <-> succinate(2-) + glyoxylate  (intracellular)
   Genes: MetaCyc_GHU9_1339_MONOMER

480. MNXR61630_i, EC 2.8.3.5
   3-oxo monocarboxylic acid + succinyl-CoA <-> 3-oxo-fatty acyl-CoA(4-) + succinate(2-)  (intracellular)
   Genes: MetaCyc_GHU9_2663_MONOMER or MetaCyc_GHU9_2664_MONOMER

481. MNXR63160_i, EC 3.4.11.2
   H2O + 4-hydroxy-2-nonenal-[Cys-Gly] conjugate <-> glycine + 4-hydroxy-2-nonenal-[L-Cys] conjugate  (intracellular)
   Genes: MetaCyc_GHU9_2735_MONOMER

482. MNXR36124_i, EC 3.4.11.2
   S-alkyl-L-cysteine + glycine <-> a [Cys-Gly]-S-conjugate + H2O  (intracellular)
   Genes: MetaCyc_GHU9_2735_MONOMER

483. MNXR22261_i, EC 1.4.3.19
   H(+) + 2-iminoacetate + hydrogen peroxide <-> glycine + dioxygen  (intracellular)

484. MNXR19333_i, EC 1.13.12.16
   nitroethane + dioxygen <-> nitrite + acetaldehyde + MNXM9214_i  (intracellular)
   Genes: MetaCyc_GHU9_1011_MONOMER or MetaCyc_GHU9_1338_MONOMER or MetaCyc_GHU9_1979_MONOMER

485. MNXR9226_i, EC 3.7.1.12
   H2O + cobalt-precorrin-5A <-> H(+) + cobalt-precorrin-5B + acetaldehyde  (intracellular)

486. MNXR9218_i, EC 2.1.1.195
   2 H(+) + S-adenosyl-L-homocysteine + cobalt-precorrin-6A <-> S-adenosyl-L-methionine + cobalt-precorrin-5B  (intracellular)

487. MNXR37817_i, EC 2.1.1.133
   S-adenosyl-L-homocysteine + cobalt-precorrin-5A <-> S-adenosyl-L-methionine + cobalt-precorrin-4  (intracellular)

488. MNXR37816_i, EC 2.1.1.131
   H(+) + S-adenosyl-L-methionine + cobalt-precorrin-3 <-> S-adenosyl-L-homocysteine + cobalt-precorrin-4  (intracellular)

489. MNXR37815_i, EC 2.1.1.151
   H(+) + S-adenosyl-L-homocysteine + cobalt-precorrin-3 <-> S-adenosyl-L-methionine + cobalt-precorrin-2  (intracellular)

490. MNXR57541_i, EC 2.1.1.221
   H(+) + S-adenosyl-L-homocysteine + N1-methylguanine9 in tRNA <-> guanine9 in tRNA + S-adenosyl-L-methionine  (intracellular)
   Genes: MetaCyc_GHU9_1410_MONOMER

491. MNXR57540_i, EC 2.1.1.228
   H(+) + S-adenosyl-L-homocysteine + N1-methylguanine37 in tRNA <-> guanine37 in tRNA + S-adenosyl-L-methionine  (intracellular)
   Genes: MetaCyc_GHU9_1410_MONOMER

492. MNXR24120_i, EC 2.4.99.17
   2 H(+) + an epoxyqueuosine34 in tRNA + adenine + L-methionine zwitterion <-> a 7-aminomethyl-7-deazaguanosine34 in tRNA + S-adenosyl-L-methionine  (intracellular)
   Genes: MetaCyc_GHU9_630_MONOMER

493. MNXR63854_i, EC 2.4.2.29
   7-ammoniomethyl-7-deazaguanine + a guanine34 in tRNA <-> a 7-aminomethyl-7-deazaguanosine34 in tRNA + guanine  (intracellular)
   Genes: MetaCyc_GHU9_628_MONOMER

494. MNXR62085_i, EC 2.4.2.29
   H(+) + queuine + a guanine34 in tRNA <-> guanine + queuosine at position 34 of a tRNA  (intracellular)
   Genes: MetaCyc_GHU9_628_MONOMER

495. MNXR49556_i
   an epoxyqueuosine34 in tRNA <-> queuosine at position 34 of a tRNA  (intracellular)
   Genes: MetaCyc_GHU9_3343_MONOMER

496. MNXR19361_i, EC 2.1.1.77
   H(+) + S-adenosyl-L-homocysteine + a protein L-β-isoaspartate α-methyl ester <-> S-adenosyl-L-methionine + a [protein]-L-β-isoaspartate  (intracellular)
   Genes: MetaCyc_GHU9_2631_MONOMER or MetaCyc_GHU9_2814_MONOMER

497. MNXR61976_i, EC 1.7.2.-
   H2O + 2 ferricytochrome c + hydroxylamine <-> 5 H(+) + nitrite + 2 a reduced c-type cytochrome  (intracellular)

498. MNXR63084_i
   a reduced c-type cytochrome + an oxidized cytochrome c554 <-> a reduced cytochrome c554 + ferricytochrome c  (intracellular)

499. MNXR63083_i, EC 1.7.2.-
   3 H(+) + a reduced c-type cytochrome + nitric oxide <-> ferricytochrome c + hydroxylamine  (intracellular)

500. MNXR22557_i
   pyruvate + hydroxylamine <-> H2O + pyruvate oxime  (intracellular)

501. MNXR63351_i
   2 H(+) + H2O + dioxygen + 4-Imidazolone-5-propanoate <-> NH4(+) + formate + 4-oxoglutaramate  (intracellular)

502. Formyl-L-methionyl peptide amidohydrolase, EC 3.5.1.88
   H2O + formyl-L-methionyl peptide <-> H(+) + formate + methionyl peptide  (intracellular)
   Genes: MetaCyc_GHU9_2224_MONOMER or MetaCyc_GHU9_3918_MONOMER

503. MNXR22864_i
   H2O + formyl-isoglutamine <-> formate + L-isoglutamine  (intracellular)

504. GTP 7,8-8,9-dihydrolase, EC 3.5.4.16
   H2O + GTP <-> H(+) + formate + 7,8-dihydroneopterin 3'-triphosphate(4-)  (intracellular)
   Genes: MetaCyc_GHU9_1305_MONOMER

505. N-carbamoyl-L-amino acid amidohydrolase, EC 3.5.1.87
   CO(2) + NH4(+) + an L-amino acid <-> N-carbamoyl-L-amino acid + H2O  (intracellular)
   Genes: MetaCyc_GHU9_158_MONOMER or MetaCyc_GHU9_165_MONOMER

506. 2,3-diaminopropanoate ammonia-lyase (adding water; pyruvate-forming), EC 4.3.1.15
   H(+) + 3-amino-L-alanine + H2O <-> 2 NH4(+) + pyruvate  (intracellular)
   Genes: MetaCyc_GHU9_159_MONOMER

507. N -Carbamoyl-D-amino acid amidohydrolase, EC 3.5.1.77
   CO(2) + NH4(+) + a D-amino acid <-> N-carbamoyl-D-amino acid + H2O  (intracellular)
   Genes: MetaCyc_GHU9_149_MONOMER

508. MNXR24226_i
   H(+) + NH4(+) <-> NH4(+)  (intracellular)

509. MNXR37222_i, EC 2.5.1.61
   4 H(+) + H2O + 4 porphobilinogen(1-) <-> 4 H(+) + 4 NH4(+) + hydroxymethylbilane  (intracellular)
   Genes: MetaCyc_GHU9_1734_MONOMER

510. MNXR32575_i, EC 4.2.1.75
   H2O + uroporphyrinogen III(8-) <-> hydroxymethylbilane  (intracellular)
   Genes: MetaCyc_GHU9_1735_MONOMER

511. RXN-14033
   alpha-aminobutyric acid + H2O <-> 2-oxobutanoate + NH4(+) + 2 H(+)  (intracellular)
   Genes: MetaCyc_GHU9_3697_MONOMER or MetaCyc_GHU9_4196_MONOMER

512. 2-Acetolactate pyruvate-lyase (carboxylating), EC 2.2.1.6
   pyruvate + 2-Hydroxyethyl-ThPP <-> H(+) + 2-acetyllactate + Thiamine diphosphate  (intracellular)
   Genes: Rfer_0882 or Rfer_2478 or Rfer_3322 or Rfer_3323 or Rfer_3509

513. MNXR57101_i, EC 2.7.6.2
   H(+) + AMP + Thiamine diphosphate <-> ATP + thiamine(1+)  (intracellular)

514. MNXR5047_i, EC 3.1.3.2
   H2O + thiamine(1+) monophosphate(2-) <-> thiamine(1+) + phosphate  (intracellular)
   Genes: MetaCyc_GHU9_2815_MONOMER